C5-Branched dibasic acid metabolism in Nakamurella multipartita (strain ATCC 700099 / DSM 44233 / JCM 9543 / Y-104)
Subsystem of Path2Models BMID000000140506, a genome-scale metabolic model of Nakamurella multipartita (strain ATCC 700099 / DSM 44233 / JCM 9543 / Y-104). It holds 5 reactions and 9 genes.
The model assigns no subsystems; reactions are grouped by the KEGG pathway of their KEGG reaction, so a group may be only a fragment of its pathway. Arrows are two-way because the pipeline did not curate directions.

- H2O + citraconate(2-) <=> D-erythro-3-methylmalate(2-) in the intracellular. R03898 (EC 4.2.1.35), encoded by Namu_1478 or Namu_1479.
- NADH(2-) + CO(2) + 2-oxobutanoate <=> D-erythro-3-methylmalate(2-) + NAD(+) in the intracellular. (2R,3S)-3-methylmalate:NAD+ oxidoreductase (EC 1.1.1.85, 1.1.1.n5), encoded by Namu_1472.
- H2O + citraconate(2-) <=> D-citramalate(2-) in the intracellular. (R)-2-Methylmalate hydro-lyase (EC 4.2.1.35), encoded by Namu_1478 or Namu_1479.
- H(+) + 2 pyruvate <=> CO(2) + 2-acetyllactate in the intracellular. pyruvate:pyruvate acetaldehydetransferase (decarboxylating) (EC 2.2.1.6, 4.1.3.18), encoded by Namu_1466 or Namu_1467 or Namu_2951 or MetaCyc_GHQL_1484_MONOMER.
- CoA + itaconate(2-) + ATP <=> itaconyl-CoA(5-) + ADP + phosphate in the intracellular. Itaconate:CoA ligase (ADP-forming) (EC 6.2.1.5), encoded by Namu_1265 or Namu_1266.